One subsystem of AGORA2 Bacteroides nov ERR2221375, a genome-scale metabolic model of Bacteroides nov ERR2221375, version 2.01: 5 reactions and 7 genes.

- 1D-myo-inositol 1-phosphate(2-) ⇌ D-Glucose 6-phosphate in the cytosol. Myo-inositol-1-phosphate isomerase (EC 5.5.1.4), encoded by ERR2221375.contigs.RAST.CDS.3982.
- Water + 1D-myo-inositol 1-phosphate(2-) → myo-inositol + hydrogenphosphate in the cytosol. Myo-Inositol 1-Phosphatase (EC 3.1.3.25), encoded by ERR2221375.contigs.RAST.CDS.2093.
- myo-inositol + Nicotinamide adenine dinucleotide → 2-Inosose + proton + Nicotinamide adenine dinucleotide - reduced in the cytosol. inositol 2 dehydrogenase (EC 1.1.1.18), encoded by ERR2221375.contigs.RAST.CDS.4967 or ERR2221375.contigs.RAST.CDS.1858 or ERR2221375.contigs.RAST.CDS.3663 or ERR2221375.contigs.RAST.CDS.4968 or ERR2221375.contigs.RAST.CDS.1857.
- Water + 1D-myo-inositol 3-phosphate(2-) → myo-inositol + hydrogenphosphate in the cytosol. Myo-Inositol 3-Phosphatase (EC 3.1.3.25), encoded by ERR2221375.contigs.RAST.CDS.2093.
- Water + 1D-myo-inositol 4-phosphate(2-) → myo-inositol + hydrogenphosphate in the cytosol. Myo-Inositol 4-Phosphatase (EC 3.1.3.25), encoded by ERR2221375.contigs.RAST.CDS.2093.

Subsystem: Inositol phosphate metabolism